AGORA2 Bacillus cereus HuA2 3: Glutamate metabolism
Organism: Bacillus cereus HuA2 3
16 reactions and 30 genes.

1. 1-pyrroline-5-carboxylate dehydrogenase, EC 1.5.1.12
   1-Pyrroline-5-carboxylate + 2 H2O + NAD+ -> L-glutamate + H+ + NADH  (cytosol)
   Genes: IG5_RS04280
   MetaNetX MNXR69619

2. ATP:L-glutamate 1-phosphotransferase
   ATP + L-glutamate + H+ <-> ADP + L-Glutamyl 1-phosphate  (cytosol)
   Genes: WP_001036333.1 or IG5_RS01010

3. Glutamine Synthetase, EC 6.3.1.2
   ATP + L-glutamate + Ammonium -> ADP + L-glutamine + H+ + phosphate  (cytosol)
   Genes: 1053202.3.4608_18.peg
   Rhea 16172; KEGG R00253; MetaNetX MNXR100024

4. L-Glutamine:D-glutamyl-peptide 5-glutamyltransferase
   D-Glutamyl-peptide + L-glutamine <-> 5-L-Glutamyl-D-glutamyl-peptide + Ammonium  (cytosol)
   Genes: IG5_RS23920 or WP_000635336.1

5. glutaminase, EC 1.4.1.13, 1.4.7.1, 3.5.1.2, 3.5.1.38, 4.3.3.6, 6.3.4.2, 6.3.5.2, 6.3.5.4, 6.3.5.5
   L-glutamine + H2O -> L-glutamate + Ammonium  (cytosol)
   Genes: 1053202.3.973.peg
   Rhea 15892; KEGG R00256; MetaNetX MNXR100030

6. Glutamate Decarboxylase, EC 4.1.1.15
   L-glutamate + H+ -> 4-Aminobutanoate + CO2  (cytosol)
   Genes: WP_001072284.1 or WP_000084886.1 or IG5_RS23915
   Rhea 17788; KEGG R00261; MetaNetX MNXR95942

7. 4-aminobutyrate transaminase, EC 2.6.1.19
   4-Aminobutanoate + 2-Oxoglutarate -> L-glutamate + Succinic semialdehyde  (cytosol)
   Genes: IG5_RS04350 or IG5_RS16140

8. glutamate dehydrogenase (NAD), EC 1.4.1.4
   L-glutamate + H2O + NAD+ -> 2-Oxoglutarate + H+ + NADH + Ammonium  (cytosol)
   Genes: 1053202.3.2220_6.peg or 1053202.3.2365_6.peg
   MetaNetX MNXR82979

9. D-alanine transaminase, EC 2.6.1.21
   2-Oxoglutarate + D-alanine <-> D-Glutamate + Pyruvate  (cytosol)
   Genes: (IG5_RS01470 or IG5_RS15330) or (WP_002040014.1 or WP_000648376.1)
   MetaNetX MNXR629

10. D-Glutamate hydro-lyase (cyclizing)
   D-Glutamate <-> 5-Oxo-D-proline + H2O  (cytosol)
   Genes: WP_000621713.1 or IG5_RS26295

11. D-Glutamate(D-aspartate):oxygen oxidoreductase (deaminating)
   D-Glutamate + H2O + O2 -> 2-Oxoglutarate + Hydrogen peroxide + Ammonium  (cytosol)
   Genes: WP_001215237.1

12. glutamate dehydrogenase (NADP), EC 1.4.1.4
   L-glutamate + H2O + NADP+ <-> 2-Oxoglutarate + H+ + NADPH + Ammonium  (cytosol)
   Genes: 1053202.3.2220_2.peg or 1053202.3.2365_2.peg
   MetaNetX MNXR82980

13. L-Glutamate:NADP+ oxidoreductase (transaminating), EC 1.4.1.13
   2 L-glutamate + NADP+ <-> 2-Oxoglutarate + L-glutamine + H+ + NADPH  (cytosol)
   Genes: unknown gene and (IG5_RS05130 or IG5_RS22210 or IG5_RS18245 or IG5_RS10485)
   MetaNetX MNXR31609

14. glutamate synthase (NADH2), EC 1.4.1.13
   2-Oxoglutarate + L-glutamine + H+ + NADH -> 2 L-glutamate + NAD+  (cytosol)
   Genes: 1053202.3.1005_1.peg
   MetaNetX MNXR31608

15. glutamate racemase, EC 5.1.1.3
   D-Glutamate <-> L-glutamate  (cytosol)
   Genes: 1053202.3.1741.peg or 1053202.3.5417.peg
   MetaNetX MNXR31606

16. 1-pyrroline-5-carboxylate dehydrogenase, EC 1.5.1.12
   L-Glutamate 5-semialdehyde + H2O + NAD+ -> L-glutamate + 2 H+ + NADH  (cytosol)
   Genes: IG5_RS04280
   MetaNetX MNXR32297